4 hydroxyphenylacetate catabolism in Enterococcus pallens ATCC BAA 351
Subsystem of EMBL GEMs Enterococcus pallens ATCC BAA 351, a genome-scale metabolic model of Enterococcus pallens ATCC BAA 351. It holds 4 reactions and 2 genes.
The model file names no subsystems; reactions are grouped by the subsystem or pathway that their identifiers have in BiGG, VMH, KEGG or MetaCyc, so a group may be only a fragment of its pathway.

1. 3 4 dihydroxyphenylacetate 2 3 dioxygenase, EC 1.13.11.15
   O2 + 3-4-Dihydroxyphenylacetate => H+ + 2-Hydroxy-5-carboxymethylmuconate-Semialdehyde  (cytosol)

2. 4 carboxy 2 hydroxymuconate 6 semialdehyde dehydrogenase, EC 1.2.1.60
   H2O + NAD+ + 2-Hydroxy-5-carboxymethylmuconate-Semialdehyde => 2 H+ + NADH + 5-Carboxymethyl-2-hydroxymuconate  (cytosol)
   Genes: WP_010755800.1

3. 5 carboxymethyl 2 hydroxymuconate delta isomerase, EC 5.3.3.10
   5-Carboxymethyl-2-hydroxymuconate => 5-Carboxy-2-oxohept-3-enedioate  (cytosol)

4. 5 carboxy 2 oxohept 3 enedioate decarboxylation
   H+ + 5-Carboxy-2-oxohept-3-enedioate => CO2 + 2-Hydroxyhepta-2-4-dienedioate  (cytosol)
   Genes: WP_010760012.1

Genes: WP_010755800.1, WP_010760012.1